ecModel_batch (SysBioChalmers/EnzymeConstrained_humanModels): Transport reactions (part 7 of 14)
Organism: Homo sapiens
3343 reactions and 349 genes.

- 6.342e-06 prot_P05413 [extracellular] + pmet_HMR_0155_REV [cytosol] → butyrate [extracellular]. (reversible) (No1), encoded by FABP3.
- 6.342e-06 prot_Q6PCB7 [extracellular] + pmet_HMR_0155_REV [cytosol] → butyrate [extracellular]. (reversible) (No2), encoded by SLC27A1.
- 6.342e-06 prot_P16671 [extracellular] + pmet_HMR_0155_REV [cytosol] → butyrate [extracellular]. (reversible) (No3), encoded by CD36.
- 6.342e-06 prot_Q5K4L6 [extracellular] + pmet_HMR_0155_REV [cytosol] → butyrate [extracellular]. (reversible) (No4), encoded by SLC27A3.
- 6.342e-06 prot_Q01469 [extracellular] + pmet_HMR_0155_REV [cytosol] → butyrate [extracellular]. (reversible) (No5), encoded by FABP5.
- 6.342e-06 prot_Q6P1M0 [extracellular] + pmet_HMR_0155_REV [cytosol] → butyrate [extracellular]. (reversible) (No6), encoded by SLC27A4.
- 6.342e-06 prot_P51161 [extracellular] + pmet_HMR_0155_REV [cytosol] → butyrate [extracellular]. (reversible) (No7), encoded by FABP6.
- 6.342e-06 prot_Q6PCB7 [extracellular] + pmet_HMR_0155 [extracellular] → butyrate [cytosol]. (No2), encoded by SLC27A1.
- 6.342e-06 prot_P16671 [extracellular] + pmet_HMR_0155 [extracellular] → butyrate [cytosol]. (No3), encoded by CD36.
- 6.342e-06 prot_Q5K4L6 [extracellular] + pmet_HMR_0155 [extracellular] → butyrate [cytosol]. (No4), encoded by SLC27A3.
- pmet_HMR_0155 [extracellular] + 6.342e-06 prot_Q01469 [extracellular] → butyrate [cytosol]. (No5), encoded by FABP5.
- 6.342e-06 prot_Q6P1M0 [extracellular] + pmet_HMR_0155 [extracellular] → butyrate [cytosol]. (No6), encoded by SLC27A4.
- pmet_HMR_0155 [extracellular] + 6.342e-06 prot_P51161 [extracellular] → butyrate [cytosol]. (No7), encoded by FABP6.
- H+ [cytosol] + L-lactate [cytosol] → H+ [mitochondria] + L-lactate [mitochondria]. HMR_5411, encoded by SLC16A1.
- H+ [mitochondria] + L-lactate [mitochondria] → H+ [cytosol] + L-lactate [cytosol]. (reversible), encoded by SLC16A1.
- H+ [cytosol] + L-lactate [cytosol] → H+ [peroxisome] + L-lactate [peroxisome]. HMR_3007, encoded by SLC16A1.
- H+ [peroxisome] + L-lactate [peroxisome] → H+ [cytosol] + L-lactate [cytosol]. (reversible), encoded by SLC16A1.
- L-lactate [extracellular] + retinoate [cytosol] → L-lactate [cytosol] + retinoate [extracellular]. (reversible), encoded by SLC16A7 or SLC16A3 or SLC16A1 or SLC16A4 or SLC16A5.
- pyruvate [extracellular] + retinoate [cytosol] → pyruvate [cytosol] + retinoate [extracellular]. (reversible), encoded by SLC16A7 or SLC16A3 or SLC16A1 or SLC16A4 or SLC16A5.
- AKG [extracellular] + retinoate [cytosol] → AKG [cytosol] + retinoate [extracellular]. (reversible), encoded by SLC16A7 or SLC16A3 or SLC16A1 or SLC16A4 or SLC16A5.
- citrate [mitochondria] + oxalate [cytosol] → citrate [cytosol] + oxalate [mitochondria]. Mitochondrial Carrier (Mc) Tcdb:2.A.29.7.2, encoded by SLC25A1.
- citrate [cytosol] + H+ [cytosol] + succinate [mitochondria] → citrate [mitochondria] + H+ [mitochondria] + succinate [cytosol]. HMR_6287, encoded by SLC25A1.
- citrate [mitochondria] + isocitrate [cytosol] → citrate [cytosol] + isocitrate [mitochondria]. (reversible), encoded by SLC25A1.
- citrate [cytosol] + malate [mitochondria] → citrate [mitochondria] + malate [cytosol]. Citrate Transport, Mitochondrial (EC 4.2.1.56), encoded by SLC25A1.
- citrate [mitochondria] + malate [cytosol] → citrate [cytosol] + malate [mitochondria]. Citrate Transport, Mitochondrial (reversible) (EC 4.2.1.56), encoded by SLC25A1.
- citrate [cytosol] + succinate [mitochondria] → citrate [mitochondria] + succinate [cytosol]. Mitochondrial Carrier (Mc) Tcdb:2.A.29.7.2, encoded by SLC25A1.
- citrate [mitochondria] + succinate [cytosol] → citrate [cytosol] + succinate [mitochondria]. Mitochondrial Carrier (Mc) Tcdb:2.A.29.7.2 (reversible), encoded by SLC25A1.
- citrate [cytosol] + PEP [mitochondria] → citrate [mitochondria] + PEP [cytosol]. (reversible), encoded by SLC25A1.
- isocitrate [mitochondria] + PEP [cytosol] → isocitrate [cytosol] + PEP [mitochondria]. HMR_6297, encoded by SLC25A1.
- H+ [cytosol] + isocitrate [cytosol] + malate [mitochondria] → H+ [mitochondria] + isocitrate [mitochondria] + malate [cytosol]. HMR_6291, encoded by SLC25A1.
- isocitrate [mitochondria] + malate [cytosol] → isocitrate [cytosol] + malate [mitochondria]. Mitochondrial Carrier (Mc) Tcdb:2.A.29.7.2, encoded by SLC25A1.
- H+ [cytosol] + isocitrate [cytosol] + oxalate [mitochondria] → H+ [mitochondria] + isocitrate [mitochondria] + oxalate [cytosol]. HMR_6292, encoded by SLC25A1.
- isocitrate [mitochondria] + succinate [cytosol] → isocitrate [cytosol] + succinate [mitochondria]. Mitochondrial Carrier (Mc) Tcdb:2.A.29.7.2, encoded by SLC25A1.
- isocitrate [cytosol] → isocitrate [peroxisome]. HMR_6986, no gene assigned.
- isocitrate [peroxisome] → isocitrate [cytosol]. (reversible), no gene assigned.
- cis-aconitate [mitochondria] + isocitrate [cytosol] → cis-aconitate [cytosol] + isocitrate [mitochondria]. (reversible), encoded by SLC25A1.
- cis-aconitate [cytosol] + H+ [cytosol] + succinate [mitochondria] → cis-aconitate [mitochondria] + H+ [mitochondria] + succinate [cytosol]. HMR_6294, encoded by SLC25A1.
- cis-aconitate [mitochondria] + succinate [cytosol] → cis-aconitate [cytosol] + succinate [mitochondria]. Mitochondrial Carrier (Mc) Tcdb:2.A.29.7.2, encoded by SLC25A1.
- cis-aconitate [cytosol] + H+ [cytosol] + malate [mitochondria] → cis-aconitate [mitochondria] + H+ [mitochondria] + malate [cytosol]. HMR_6295, encoded by SLC25A1.
- cis-aconitate [mitochondria] + malate [cytosol] → cis-aconitate [cytosol] + malate [mitochondria]. Mitochondrial Carrier (Mc) Tcdb:2.A.29.7.2, encoded by SLC25A1.
- cis-aconitate [cytosol] + H+ [cytosol] + oxalate [mitochondria] → cis-aconitate [mitochondria] + H+ [mitochondria] + oxalate [cytosol]. HMR_6296, encoded by SLC25A1.
- cis-aconitate [mitochondria] + oxalate [cytosol] → cis-aconitate [cytosol] + oxalate [mitochondria]. Mitochondrial Carrier (Mc) Tcdb:2.A.29.7.2, encoded by SLC25A1.
- cis-aconitate [cytosol] + PEP [mitochondria] → cis-aconitate [mitochondria] + PEP [cytosol]. (reversible), encoded by SLC25A1.
- cis-aconitate [mitochondria] + citrate [cytosol] → cis-aconitate [cytosol] + citrate [mitochondria]. (reversible), encoded by SLC25A1.
- AKG [mitochondria] + cis-aconitate [cytosol] → AKG [cytosol] + cis-aconitate [mitochondria]. Mitochondrial Carrier (Mc) Tcdb:2.A.29.7.2 (reversible), encoded by SLC25A1.
- cis-aconitate [cytosol] + succinate [mitochondria] → cis-aconitate [mitochondria] + succinate [cytosol]. Mitochondrial Carrier (Mc) Tcdb:2.A.29.7.2 (reversible), encoded by SLC25A1.
- Pi [mitochondria] + succinate [cytosol] → Pi [cytosol] + succinate [mitochondria]. HMR_4862, encoded by SLC25A10.
- fumarate [cytosol] + succinate [mitochondria] → fumarate [mitochondria] + succinate [cytosol]. HMR_4854, encoded by SLC25A10.
- fumarate [mitochondria] + succinate [cytosol] → fumarate [cytosol] + succinate [mitochondria]. (reversible), encoded by SLC25A10.
- fumarate [cytosol] + Pi [mitochondria] → fumarate [mitochondria] + Pi [cytosol]. HMR_3971, encoded by SLC25A10.
- fumarate [mitochondria] + malate [cytosol] → fumarate [cytosol] + malate [mitochondria]. (reversible), encoded by SLC25A11.
- fumarate [cytosol] + malate [mitochondria] → fumarate [mitochondria] + malate [cytosol]. HMR_4855, encoded by SLC25A11.
- fumarate [mitochondria] + thiosulfate [cytosol] → fumarate [cytosol] + thiosulfate [mitochondria]. (reversible), encoded by SLC25A10.
- fumarate [cytosol] + thiosulfate [mitochondria] → fumarate [mitochondria] + thiosulfate [cytosol]. HMR_6521, encoded by SLC25A10.
- fumarate [mitochondria] + sulfite [cytosol] → fumarate [cytosol] + sulfite [mitochondria]. (reversible), encoded by SLC25A10.
- fumarate [cytosol] + sulfite [mitochondria] → fumarate [mitochondria] + sulfite [cytosol]. HMR_8741, encoded by SLC25A10.
- fumarate [mitochondria] + sulfate [cytosol] → fumarate [cytosol] + sulfate [mitochondria]. (reversible), encoded by SLC25A10.
- fumarate [cytosol] + sulfate [mitochondria] → fumarate [mitochondria] + sulfate [cytosol]. HMR_8742, encoded by SLC25A10.
- sulfate [cytosol] + quinolinate [extracellular] → quinolinate [cytosol] + sulfate [extracellular]. Transport of Quinolinic Acid, encoded by SLC22A6.
- quinolinate [cytosol] + sulfate [extracellular] → sulfate [cytosol] + quinolinate [extracellular]. Transport of Quinolinic Acid (reversible), encoded by SLC22A6.
- succinate [mitochondria] + sulfate [cytosol] → succinate [cytosol] + sulfate [mitochondria]. (reversible), encoded by SLC25A10.
- succinate [cytosol] + sulfate [mitochondria] → succinate [mitochondria] + sulfate [cytosol]. HMR_4863, encoded by SLC25A10.
- succinate [mitochondria] + sulfite [cytosol] → succinate [cytosol] + sulfite [mitochondria]. (reversible), encoded by SLC25A10.
- succinate [cytosol] + sulfite [mitochondria] → succinate [mitochondria] + sulfite [cytosol]. HMR_4864, encoded by SLC25A10.
- isocitrate [cytosol] + succinate [mitochondria] → isocitrate [mitochondria] + succinate [cytosol]. Mitochondrial Carrier (Mc) Tcdb:2.A.29.7.2 (reversible), encoded by SLC25A1.
- isocitrate [mitochondria] + oxalate [cytosol] → isocitrate [cytosol] + oxalate [mitochondria]. Mitochondrial Carrier (Mc) Tcdb:2.A.29.7.2, encoded by SLC25A1.
- isocitrate [cytosol] + PEP [mitochondria] → isocitrate [mitochondria] + PEP [cytosol]. (reversible), encoded by SLC25A1.
- isocitrate [cytosol] + malate [mitochondria] → isocitrate [mitochondria] + malate [cytosol]. Mitochondrial Carrier (Mc) Tcdb:2.A.29.7.2 (reversible), encoded by SLC25A1.
- malate [cytosol] + Pi [mitochondria] → malate [mitochondria] + Pi [cytosol]. HMR_4865, encoded by SLC25A10.
- malate [mitochondria] + sulfate [cytosol] → malate [cytosol] + sulfate [mitochondria]. (reversible), encoded by SLC25A10.
- malate [cytosol] + sulfate [mitochondria] → malate [mitochondria] + sulfate [cytosol]. HMR_4867, encoded by SLC25A10.
- malate [mitochondria] + sulfite [cytosol] → malate [cytosol] + sulfite [mitochondria]. (reversible), encoded by SLC25A10.
- malate [cytosol] + sulfite [mitochondria] → malate [mitochondria] + sulfite [cytosol]. HMR_4868, encoded by SLC25A10.
- malate [mitochondria] + thiosulfate [cytosol] → malate [cytosol] + thiosulfate [mitochondria]. (reversible), encoded by SLC25A10.
- malate [cytosol] + thiosulfate [mitochondria] → malate [mitochondria] + thiosulfate [cytosol]. HMR_6522, encoded by SLC25A10.
- cis-aconitate [cytosol] + malate [mitochondria] → cis-aconitate [mitochondria] + malate [cytosol]. Mitochondrial Carrier (Mc) Tcdb:2.A.29.7.2 (reversible), encoded by SLC25A1.
- malonate [mitochondria] + sulfite [cytosol] → malonate [cytosol] + sulfite [mitochondria]. (reversible), encoded by SLC25A10.
- malonate [cytosol] + Pi [mitochondria] → malonate [mitochondria] + Pi [cytosol]. HMR_4870, encoded by SLC25A10.
- malonate [mitochondria] + sulfate [cytosol] → malonate [cytosol] + sulfate [mitochondria]. (reversible), encoded by SLC25A10.
- malonate [cytosol] + sulfate [mitochondria] → malonate [mitochondria] + sulfate [cytosol]. HMR_4871, encoded by SLC25A10.
- malonate [cytosol] + sulfite [mitochondria] → malonate [mitochondria] + sulfite [cytosol]. HMR_4872, encoded by SLC25A10.
- 2 ferricytochrome C [mitochondria] + H2O [cytosol] + sulfite [cytosol] + 9.8853e-06 prot_P51687 [extracellular] → 2 ferrocytochrome C [mitochondria] + 2 H+ [cytosol] + sulfate [cytosol]. (No1), encoded by SUOX.
- isocitrate [cytosol] + oxalate [mitochondria] → isocitrate [mitochondria] + oxalate [cytosol]. Mitochondrial Carrier (Mc) Tcdb:2.A.29.7.2 (reversible), encoded by SLC25A1.
- citrate [cytosol] + oxalate [mitochondria] → citrate [mitochondria] + oxalate [cytosol]. Mitochondrial Carrier (Mc) Tcdb:2.A.29.7.2 (reversible), encoded by SLC25A1.
- cis-aconitate [cytosol] + oxalate [mitochondria] → cis-aconitate [mitochondria] + oxalate [cytosol]. Mitochondrial Carrier (Mc) Tcdb:2.A.29.7.2 (reversible), encoded by SLC25A1.
- 2 H+ [extracellular] + sulfate [extracellular] → 2 H+ [cytosol] + sulfate [cytosol]. HMR_9590, encoded by SLC26A1 or SLC26A2.
- GSH [cytosol] + Pi [mitochondria] → GSH [mitochondria] + Pi [cytosol]. HMR_4940, encoded by SLC25A10.
- 2 chloride [extracellular] + hydroxide [cytosol] → 2 chloride [cytosol] + hydroxide [extracellular]. HMR_6533, encoded by SLC26A6.
- 5-formyl-THF [cytosol] + hydroxide [extracellular] → 5-formyl-THF [extracellular] + hydroxide [cytosol]. HMR_7682, encoded by SLC19A1.
- 5-formyl-THF [extracellular] + H2O [cytosol] → 5-formyl-THF [cytosol] + H2O [extracellular]. 5-Formyltetrahydrofolate Transport via Anion Exchange, encoded by SLC19A1.
- 5-formyl-THF [cytosol] + H2O [extracellular] → 5-formyl-THF [extracellular] + H2O [cytosol]. 5-Formyltetrahydrofolate Transport via Anion Exchange (reversible), encoded by SLC19A1.
- 5-formyl-THF [extracellular] + hydroxide [cytosol] → 5-formyl-THF [cytosol] + hydroxide [extracellular]. (reversible), encoded by SLC19A1.
- 5-methyl-THF [cytosol] + hydroxide [extracellular] → 5-methyl-THF [extracellular] + hydroxide [cytosol]. HMR_7683, encoded by SLC19A1.
- 5-methyl-THF [extracellular] + H2O [cytosol] → 5-methyl-THF [cytosol] + H2O [extracellular]. 5-Methyltetrahydrofolate Transport via Anion Exchange, encoded by SLC19A1.
- 5-methyl-THF [cytosol] → 5-methyl-THF [extracellular]. HMR_3916, encoded by FOLR1.
- 5-methyl-THF [extracellular] → 5-methyl-THF [cytosol]. (reversible), encoded by FOLR1.
- 5-methyl-THF [cytosol] + H2O [extracellular] → 5-methyl-THF [extracellular] + H2O [cytosol]. 5-Methyltetrahydrofolate Transport via Anion Exchange (reversible), encoded by SLC19A1.
- 5-methyl-THF [extracellular] + hydroxide [cytosol] → 5-methyl-THF [cytosol] + hydroxide [extracellular]. (reversible), encoded by SLC19A1.
- folate [cytosol] + hydroxide [extracellular] → folate [extracellular] + hydroxide [cytosol]. HMR_7684, encoded by SLC19A1.
- folate [extracellular] → folate [cytosol]. HMR_5007, encoded by FOLR1.
- folate [cytosol] → folate [mitochondria]. HMR_5006, no gene assigned.
- ATP [cytosol] + folate [cytosol] + H2O [cytosol] → ADP [cytosol] + folate [extracellular] + H+ [cytosol] + Pi [cytosol]. Folate Transport by ABCa11, encoded by ABCC1 or ABCC5 or ABCG2 or ABCC4.
- folate [extracellular] + H2O [cytosol] → folate [cytosol] + H2O [extracellular]. Folate Transport via Anion Antiport (EC 3.1.3.11), encoded by SLC19A1.
- folate [cytosol] + H2O [extracellular] → folate [extracellular] + H2O [cytosol]. Folate Transport via Anion Antiport (reversible) (EC 3.1.3.11), encoded by SLC19A1.
- folate [extracellular] + H+ [extracellular] → folate [cytosol] + H+ [cytosol]. Transport of Folate, encoded by SLC46A1.
- folate [extracellular] + hydroxide [cytosol] → folate [cytosol] + hydroxide [extracellular]. (reversible), encoded by SLC19A1.
- hydroxide [extracellular] + THF [cytosol] → hydroxide [cytosol] + THF [extracellular]. HMR_7685, encoded by SLC19A1.
- hydroxide [cytosol] + thiamin-P [extracellular] → hydroxide [extracellular] + thiamin-P [cytosol]. HMR_7686, encoded by SLC19A1.
- 3 hydroxide [extracellular] + thiamin-PPP [cytosol] → 3 hydroxide [cytosol] + thiamin-PPP [extracellular]. HMR_7687, encoded by SLC19A1.
- 20alpha-hydroxy-4-pregnen-3-one [extracellular] + hydroxide [cytosol] → 20alpha-hydroxy-4-pregnen-3-one [cytosol] + hydroxide [extracellular]. Hydroxyprogesterone Transport, Antiport, encoded by SLC19A1.
- 20alpha-hydroxy-4-pregnen-3-one [cytosol] + hydroxide [extracellular] → 20alpha-hydroxy-4-pregnen-3-one [extracellular] + hydroxide [cytosol]. Hydroxyprogesterone Transport, Antiport (reversible), encoded by SLC19A1.
- hydroxide [cytosol] + 5,10-methylene-THF [extracellular] → 5,10-methylene-THF [cytosol] + hydroxide [extracellular]. Transport by Rfc into Extracellular Space, encoded by SLC19A1.
- 5,10-methylene-THF [cytosol] + ATP [cytosol] + H2O [cytosol] → ADP [cytosol] + H+ [cytosol] + Pi [cytosol] + 5,10-methylene-THF [extracellular]. Transport by ABCa11 into Extracellular Space, encoded by ABCC1 or ABCC5 or ABCG2 or ABCC4.
- H+ [extracellular] + 5,10-methylene-THF [extracellular] → 5,10-methylene-THF [cytosol] + H+ [cytosol]. Transport by Pcet into Extracellular Space, encoded by SLC46A1.
- 5,10-methylene-THF [cytosol] + hydroxide [extracellular] → hydroxide [cytosol] + 5,10-methylene-THF [extracellular]. Transport by Rfc into Extracellular Space (reversible), encoded by SLC19A1.
- 5,10-methylene-THF [extracellular] → 5,10-methylene-THF [cytosol]. Transport by Folr into Extracellular Space (EC 3.6.3.44), encoded by FOLR1.
- hydroxide [cytosol] + THF [extracellular] → hydroxide [extracellular] + THF [cytosol]. (reversible), encoded by SLC19A1.
- hydroxide [extracellular] + thiamin-P [cytosol] → hydroxide [cytosol] + thiamin-P [extracellular]. (reversible), encoded by SLC19A1.
- H2O [cytosol] + thiamin-P [extracellular] → H2O [extracellular] + thiamin-P [cytosol]. Thiamine Monophosphate Transport in via Anion Antiport, encoded by SLC19A1.
- H2O [extracellular] + thiamin-P [cytosol] → H2O [cytosol] + thiamin-P [extracellular]. Thiamine Monophosphate Transport in via Anion Antiport (reversible), encoded by SLC19A1.
- H2O [extracellular] + THF [cytosol] → H2O [cytosol] + THF [extracellular]. Tetrahydrofolate Transport via Anion Antiport (reversible), encoded by SLC19A1.
- H2O [cytosol] + THF [extracellular] → H2O [extracellular] + THF [cytosol]. Tetrahydrofolate Transport via Anion Antiport, encoded by SLC19A1.
- beta-alanine [extracellular] + chloride [extracellular] + 2 Na+ [extracellular] → beta-alanine [cytosol] + chloride [cytosol] + 2 Na+ [cytosol]. HMR_9601, encoded by SLC6A6 or SLC6A9.
- 2 chloride [extracellular] + H2O [cytosol] → 2 chloride [cytosol] + H2O [extracellular]. Chloride Transport via Hydroxide Antiport (2:1) (EC 2.7.3.2), encoded by SLC26A6.
- chloride [extracellular] + Na+ [extracellular] + taurine [extracellular] → chloride [cytosol] + Na+ [cytosol] + taurine [cytosol]. Neurotransmitter:Sodium Symporter (Nss) Tcdb:2.A.22.3.3 (EC 2.3.1.86), encoded by SLC6A6.
- ATP [cytosol] + H2O [cytosol] + prostaglandin E2 [cytosol] → ADP [cytosol] + H+ [cytosol] + Pi [cytosol] + prostaglandin E2 [extracellular]. HMR_8935, encoded by ABCC4.
- prostaglandin E2 [extracellular] → prostaglandin E2 [cytosol]. HMR_6246, encoded by SLCO2A1 or SLCO3A1.
- triiodothyronine [cytosol] → triiodothyronine [extracellular]. HMR_6056, encoded by SLC16A2.
- triiodothyronine [extracellular] → triiodothyronine [cytosol]. (reversible), encoded by SLC16A2.
- thyroxine [cytosol] → thyroxine [extracellular]. HMR_6055, encoded by SLCO4A1 or SLC16A2 or SLCO3A1.
- thyroxine [extracellular] → thyroxine [cytosol]. (reversible), encoded by SLCO4A1 or SLC16A2 or SLCO3A1.
- serotonin [cytosol] → serotonin [extracellular]. HMR_6243, encoded by SLC29A4.
- H+ [extracellular] + serotonin [extracellular] → H+ [cytosol] + serotonin [cytosol]. Serotonin Transport by Ent4, encoded by SLC29A4.
- H+ [cytosol] + serotonin [cytosol] → H+ [extracellular] + serotonin [extracellular]. Serotonin Transport by Ent4 (reversible), encoded by SLC29A4.
- serotonin [extracellular] → serotonin [cytosol]. (reversible), encoded by SLC29A4.
- noradrenaline [cytosol] → noradrenaline [extracellular]. HMR_6241, encoded by SLC29A4.
- noradrenaline [extracellular] → noradrenaline [cytosol]. (reversible), encoded by SLC29A4.
- 4.6296e-05 prot_Q6PCB7 [extracellular] + pmet_HMR_0408 [extracellular] → arachidonate [cytosol]. (No2), encoded by SLC27A1.
- 4.6296e-05 prot_P16671 [extracellular] + pmet_HMR_0408 [extracellular] → arachidonate [cytosol]. (No3), encoded by CD36.
- 4.6296e-05 prot_Q5K4L6 [extracellular] + pmet_HMR_0408 [extracellular] → arachidonate [cytosol]. (No4), encoded by SLC27A3.
- 4.6296e-05 prot_Q01469 [extracellular] + pmet_HMR_0408 [extracellular] → arachidonate [cytosol]. (No5), encoded by FABP5.
- 4.6296e-05 prot_Q6P1M0 [extracellular] + pmet_HMR_0408 [extracellular] → arachidonate [cytosol]. (No6), encoded by SLC27A4.
- 4.6296e-05 prot_P51161 [extracellular] + pmet_HMR_0408 [extracellular] → arachidonate [cytosol]. (No7), encoded by FABP6.
- behenic acid → pmet_HMR_0312 in the extracellular. (arm), encoded by FABP3 or SLC27A1 or CD36 or SLC27A3 or FABP5 or SLC27A4 or FABP6.
- 4.6296e-05 prot_P05413 [extracellular] + pmet_HMR_0312 [extracellular] → behenic acid [cytosol]. (No1), encoded by FABP3.
- ATP [cytosol] + behenic acid [cytosol] + H2O [cytosol] → ADP [cytosol] + behenic acid [extracellular] + H+ [cytosol] + Pi [cytosol]. HMR 0317, encoded by ABCA1.
- 4.6296e-05 prot_Q6PCB7 [extracellular] + pmet_HMR_0312 [extracellular] → behenic acid [cytosol]. (No2), encoded by SLC27A1.
- 4.6296e-05 prot_P16671 [extracellular] + pmet_HMR_0312 [extracellular] → behenic acid [cytosol]. (No3), encoded by CD36.
- 4.6296e-05 prot_Q5K4L6 [extracellular] + pmet_HMR_0312 [extracellular] → behenic acid [cytosol]. (No4), encoded by SLC27A3.
- 4.6296e-05 prot_Q01469 [extracellular] + pmet_HMR_0312 [extracellular] → behenic acid [cytosol]. (No5), encoded by FABP5.
- 4.6296e-05 prot_Q6P1M0 [extracellular] + pmet_HMR_0312 [extracellular] → behenic acid [cytosol]. (No6), encoded by SLC27A4.
- 4.6296e-05 prot_P51161 [extracellular] + pmet_HMR_0312 [extracellular] → behenic acid [cytosol]. (No7), encoded by FABP6.
- cerotic acid → pmet_HMR_0340 in the extracellular. (arm), encoded by FABP3 or SLC27A1 or CD36 or SLC27A3 or FABP5 or SLC27A4 or FABP6.
- 4.6296e-05 prot_P05413 [extracellular] + pmet_HMR_0340 [extracellular] → cerotic acid [cytosol]. (No1), encoded by FABP3.
- ATP [cytosol] + cerotic acid [cytosol] + H2O [cytosol] → ADP [cytosol] + cerotic acid [extracellular] + H+ [cytosol] + Pi [cytosol]. HMR 0343, encoded by ABCA1.
- 4.6296e-05 prot_Q6PCB7 [extracellular] + pmet_HMR_0340 [extracellular] → cerotic acid [cytosol]. (No2), encoded by SLC27A1.
- 4.6296e-05 prot_P16671 [extracellular] + pmet_HMR_0340 [extracellular] → cerotic acid [cytosol]. (No3), encoded by CD36.
- 4.6296e-05 prot_Q5K4L6 [extracellular] + pmet_HMR_0340 [extracellular] → cerotic acid [cytosol]. (No4), encoded by SLC27A3.
- 4.6296e-05 prot_Q01469 [extracellular] + pmet_HMR_0340 [extracellular] → cerotic acid [cytosol]. (No5), encoded by FABP5.
- 4.6296e-05 prot_Q6P1M0 [extracellular] + pmet_HMR_0340 [extracellular] → cerotic acid [cytosol]. (No6), encoded by SLC27A4.
- 4.6296e-05 prot_P51161 [extracellular] + pmet_HMR_0340 [extracellular] → cerotic acid [cytosol]. (No7), encoded by FABP6.
- cis-cetoleic acid → pmet_HMR_0322 in the extracellular. (arm), encoded by FABP3 or SLC27A1 or CD36 or SLC27A3 or FABP5 or SLC27A4 or FABP6.
- 4.6296e-05 prot_P05413 [extracellular] + pmet_HMR_0322 [extracellular] → cis-cetoleic acid [cytosol]. (No1), encoded by FABP3.
- ATP [cytosol] + cis-cetoleic acid [cytosol] + H2O [cytosol] → ADP [cytosol] + cis-cetoleic acid [extracellular] + H+ [cytosol] + Pi [cytosol]. HMR 0325, encoded by ABCA1.
- 4.6296e-05 prot_Q6PCB7 [extracellular] + pmet_HMR_0322 [extracellular] → cis-cetoleic acid [cytosol]. (No2), encoded by SLC27A1.
- 4.6296e-05 prot_P16671 [extracellular] + pmet_HMR_0322 [extracellular] → cis-cetoleic acid [cytosol]. (No3), encoded by CD36.
- 4.6296e-05 prot_Q5K4L6 [extracellular] + pmet_HMR_0322 [extracellular] → cis-cetoleic acid [cytosol]. (No4), encoded by SLC27A3.
- 4.6296e-05 prot_Q01469 [extracellular] + pmet_HMR_0322 [extracellular] → cis-cetoleic acid [cytosol]. (No5), encoded by FABP5.
- 4.6296e-05 prot_Q6P1M0 [extracellular] + pmet_HMR_0322 [extracellular] → cis-cetoleic acid [cytosol]. (No6), encoded by SLC27A4.
- 4.6296e-05 prot_P51161 [extracellular] + pmet_HMR_0322 [extracellular] → cis-cetoleic acid [cytosol]. (No7), encoded by FABP6.
- cis-erucic acid → pmet_HMR_0318 in the extracellular. (arm), encoded by FABP3 or SLC27A1 or CD36 or SLC27A3 or FABP5 or SLC27A4 or FABP6.
- 4.6296e-05 prot_P05413 [extracellular] + pmet_HMR_0318 [extracellular] → cis-erucic acid [cytosol]. (No1), encoded by FABP3.
- ATP [cytosol] + cis-erucic acid [cytosol] + H2O [cytosol] → ADP [cytosol] + cis-erucic acid [extracellular] + H+ [cytosol] + Pi [cytosol]. HMR 0321, encoded by ABCA1.
- 4.6296e-05 prot_Q6PCB7 [extracellular] + pmet_HMR_0318 [extracellular] → cis-erucic acid [cytosol]. (No2), encoded by SLC27A1.
- 4.6296e-05 prot_P16671 [extracellular] + pmet_HMR_0318 [extracellular] → cis-erucic acid [cytosol]. (No3), encoded by CD36.
- 4.6296e-05 prot_Q5K4L6 [extracellular] + pmet_HMR_0318 [extracellular] → cis-erucic acid [cytosol]. (No4), encoded by SLC27A3.
- 4.6296e-05 prot_Q01469 [extracellular] + pmet_HMR_0318 [extracellular] → cis-erucic acid [cytosol]. (No5), encoded by FABP5.
- 4.6296e-05 prot_Q6P1M0 [extracellular] + pmet_HMR_0318 [extracellular] → cis-erucic acid [cytosol]. (No6), encoded by SLC27A4.
- 4.6296e-05 prot_P51161 [extracellular] + pmet_HMR_0318 [extracellular] → cis-erucic acid [cytosol]. (No7), encoded by FABP6.
- cis-gondoic acid → pmet_HMR_0292 in the extracellular. (arm), encoded by FABP3 or SLC27A1 or CD36 or SLC27A3 or FABP5 or SLC27A4 or FABP6.
- 4.6296e-05 prot_P05413 [extracellular] + pmet_HMR_0292 [extracellular] → cis-gondoic acid [cytosol]. (No1), encoded by FABP3.
- ATP [cytosol] + cis-gondoic acid [cytosol] + H2O [cytosol] → ADP [cytosol] + cis-gondoic acid [extracellular] + H+ [cytosol] + Pi [cytosol]. HMR_0295, encoded by ABCA1.
- ATP [cytosol] + cis-gondoic acid [extracellular] + H2O [cytosol] → pmet_CE2510ABCt [cytosol]. Transport of 11-Cis-Eicosenoate, Active (arm), encoded by SLC27A5 or SLC27A1 or SLC27A2 or SLC27A3 or SLC27A4.
- 0.00017815 prot_Q9Y2P5 [extracellular] + pmet_CE2510ABCt [cytosol] → ADP [cytosol] + cis-gondoic acid [cytosol] + H+ [cytosol] + Pi [cytosol]. Transport of 11-Cis-Eicosenoate, Active (No1), encoded by SLC27A5.
- 4.6296e-05 prot_Q6PCB7 [extracellular] + pmet_CE2510ABCt [cytosol] → ADP [cytosol] + cis-gondoic acid [cytosol] + H+ [cytosol] + Pi [cytosol]. Transport of 11-Cis-Eicosenoate, Active (No2), encoded by SLC27A1.
- 0.0095785 prot_O14975 [extracellular] + pmet_CE2510ABCt [cytosol] → ADP [cytosol] + cis-gondoic acid [cytosol] + H+ [cytosol] + Pi [cytosol]. Transport of 11-Cis-Eicosenoate, Active (No3), encoded by SLC27A2.
- 4.6296e-05 prot_Q5K4L6 [extracellular] + pmet_CE2510ABCt [cytosol] → ADP [cytosol] + cis-gondoic acid [cytosol] + H+ [cytosol] + Pi [cytosol]. Transport of 11-Cis-Eicosenoate, Active (No4), encoded by SLC27A3.
- 4.6296e-05 prot_Q6P1M0 [extracellular] + pmet_CE2510ABCt [cytosol] → ADP [cytosol] + cis-gondoic acid [cytosol] + H+ [cytosol] + Pi [cytosol]. Transport of 11-Cis-Eicosenoate, Active (No5), encoded by SLC27A4.
- 4.6296e-05 prot_Q6PCB7 [extracellular] + pmet_HMR_0292 [extracellular] → cis-gondoic acid [cytosol]. (No2), encoded by SLC27A1.
- 4.6296e-05 prot_P16671 [extracellular] + pmet_HMR_0292 [extracellular] → cis-gondoic acid [cytosol]. (No3), encoded by CD36.
- 4.6296e-05 prot_Q5K4L6 [extracellular] + pmet_HMR_0292 [extracellular] → cis-gondoic acid [cytosol]. (No4), encoded by SLC27A3.
- 4.6296e-05 prot_Q01469 [extracellular] + pmet_HMR_0292 [extracellular] → cis-gondoic acid [cytosol]. (No5), encoded by FABP5.
- 4.6296e-05 prot_Q6P1M0 [extracellular] + pmet_HMR_0292 [extracellular] → cis-gondoic acid [cytosol]. (No6), encoded by SLC27A4.
- 4.6296e-05 prot_P51161 [extracellular] + pmet_HMR_0292 [extracellular] → cis-gondoic acid [cytosol]. (No7), encoded by FABP6.
- cis-vaccenic acid → pmet_HMR_0258 in the extracellular. (arm), encoded by FABP3 or SLC27A1 or CD36 or SLC27A3 or FABP5 or SLC27A4 or FABP6.
- 4.6296e-05 prot_P05413 [extracellular] + pmet_HMR_0258 [extracellular] → cis-vaccenic acid [cytosol]. (No1), encoded by FABP3.
- ATP [cytosol] + cis-vaccenic acid [cytosol] + H2O [cytosol] → ADP [cytosol] + cis-vaccenic acid [extracellular] + H+ [cytosol] + Pi [cytosol]. HMR 0261, encoded by ABCA1.
- 4.6296e-05 prot_Q6PCB7 [extracellular] + pmet_HMR_0258 [extracellular] → cis-vaccenic acid [cytosol]. (No2), encoded by SLC27A1.
- 4.6296e-05 prot_P16671 [extracellular] + pmet_HMR_0258 [extracellular] → cis-vaccenic acid [cytosol]. (No3), encoded by CD36.
- 4.6296e-05 prot_Q5K4L6 [extracellular] + pmet_HMR_0258 [extracellular] → cis-vaccenic acid [cytosol]. (No4), encoded by SLC27A3.
- 4.6296e-05 prot_Q01469 [extracellular] + pmet_HMR_0258 [extracellular] → cis-vaccenic acid [cytosol]. (No5), encoded by FABP5.
- 4.6296e-05 prot_Q6P1M0 [extracellular] + pmet_HMR_0258 [extracellular] → cis-vaccenic acid [cytosol]. (No6), encoded by SLC27A4.
- 4.6296e-05 prot_P51161 [extracellular] + pmet_HMR_0258 [extracellular] → cis-vaccenic acid [cytosol]. (No7), encoded by FABP6.
- DHA → pmet_HMR_0376 in the extracellular. (arm), encoded by FABP3 or SLC27A1 or CD36 or SLC27A3 or FABP5 or SLC27A4 or FABP6.
- 4.6296e-05 prot_P05413 [extracellular] + pmet_HMR_0376 [extracellular] → DHA [cytosol]. (No1), encoded by FABP3.
- ATP [cytosol] + DHA [cytosol] + H2O [cytosol] → ADP [cytosol] + DHA [extracellular] + H+ [cytosol] + Pi [cytosol]. HMR_0379, encoded by ABCA1.
- DHA + Na+ → pmet_HMR_8945 in the extracellular. (arm), encoded by SLC27A1 or SLC27A3 or SLC27A4.
- 4.6296e-05 prot_Q6PCB7 [extracellular] + pmet_HMR_8945 [extracellular] → DHA [cytosol] + Na+ [cytosol]. (No1), encoded by SLC27A1.
- 4.6296e-05 prot_Q5K4L6 [extracellular] + pmet_HMR_8945 [extracellular] → DHA [cytosol] + Na+ [cytosol]. (No2), encoded by SLC27A3.
- 4.6296e-05 prot_Q6P1M0 [extracellular] + pmet_HMR_8945 [extracellular] → DHA [cytosol] + Na+ [cytosol]. (No3), encoded by SLC27A4.
- 4.6296e-05 prot_Q6PCB7 [extracellular] + pmet_HMR_0376 [extracellular] → DHA [cytosol]. (No2), encoded by SLC27A1.
- 4.6296e-05 prot_P16671 [extracellular] + pmet_HMR_0376 [extracellular] → DHA [cytosol]. (No3), encoded by CD36.
- 4.6296e-05 prot_Q5K4L6 [extracellular] + pmet_HMR_0376 [extracellular] → DHA [cytosol]. (No4), encoded by SLC27A3.
- 4.6296e-05 prot_Q01469 [extracellular] + pmet_HMR_0376 [extracellular] → DHA [cytosol]. (No5), encoded by FABP5.
- 4.6296e-05 prot_Q6P1M0 [extracellular] + pmet_HMR_0376 [extracellular] → DHA [cytosol]. (No6), encoded by SLC27A4.
- 4.6296e-05 prot_P51161 [extracellular] + pmet_HMR_0376 [extracellular] → DHA [cytosol]. (No7), encoded by FABP6.
- dihomo-gamma-linolenate → pmet_HMR_0404 in the extracellular. (arm), encoded by FABP3 or SLC27A1 or CD36 or SLC27A3 or FABP5 or SLC27A4 or FABP6.
- 4.6296e-05 prot_P05413 [extracellular] + pmet_HMR_0404 [extracellular] → dihomo-gamma-linolenate [cytosol]. (No1), encoded by FABP3.
- ATP [cytosol] + dihomo-gamma-linolenate [cytosol] + H2O [cytosol] → ADP [cytosol] + dihomo-gamma-linolenate [extracellular] + H+ [cytosol] + Pi [cytosol]. HMR_0407, encoded by ABCA1.
- 4.6296e-05 prot_Q6PCB7 [extracellular] + pmet_HMR_0404 [extracellular] → dihomo-gamma-linolenate [cytosol]. (No2), encoded by SLC27A1.
- 4.6296e-05 prot_P16671 [extracellular] + pmet_HMR_0404 [extracellular] → dihomo-gamma-linolenate [cytosol]. (No3), encoded by CD36.
- 4.6296e-05 prot_Q5K4L6 [extracellular] + pmet_HMR_0404 [extracellular] → dihomo-gamma-linolenate [cytosol]. (No4), encoded by SLC27A3.
- 4.6296e-05 prot_Q01469 [extracellular] + pmet_HMR_0404 [extracellular] → dihomo-gamma-linolenate [cytosol]. (No5), encoded by FABP5.
- 4.6296e-05 prot_Q6P1M0 [extracellular] + pmet_HMR_0404 [extracellular] → dihomo-gamma-linolenate [cytosol]. (No6), encoded by SLC27A4.
- 4.6296e-05 prot_P51161 [extracellular] + pmet_HMR_0404 [extracellular] → dihomo-gamma-linolenate [cytosol]. (No7), encoded by FABP6.
- DPA → pmet_HMR_0364 in the extracellular. (arm), encoded by FABP3 or SLC27A1 or CD36 or SLC27A3 or FABP5 or SLC27A4 or FABP6.
- 4.6296e-05 prot_P05413 [extracellular] + pmet_HMR_0364 [extracellular] → DPA [cytosol]. (No1), encoded by FABP3.
- ATP [cytosol] + DPA [cytosol] + H2O [cytosol] → ADP [cytosol] + DPA [extracellular] + H+ [cytosol] + Pi [cytosol]. HMR 0367, encoded by ABCA1.
- 4.6296e-05 prot_Q6PCB7 [extracellular] + pmet_HMR_0364 [extracellular] → DPA [cytosol]. (No2), encoded by SLC27A1.
- 4.6296e-05 prot_P16671 [extracellular] + pmet_HMR_0364 [extracellular] → DPA [cytosol]. (No3), encoded by CD36.
- 4.6296e-05 prot_Q5K4L6 [extracellular] + pmet_HMR_0364 [extracellular] → DPA [cytosol]. (No4), encoded by SLC27A3.
- 4.6296e-05 prot_Q01469 [extracellular] + pmet_HMR_0364 [extracellular] → DPA [cytosol]. (No5), encoded by FABP5.
- 4.6296e-05 prot_Q6P1M0 [extracellular] + pmet_HMR_0364 [extracellular] → DPA [cytosol]. (No6), encoded by SLC27A4.
- 4.6296e-05 prot_P51161 [extracellular] + pmet_HMR_0364 [extracellular] → DPA [cytosol]. (No7), encoded by FABP6.
- eicosanoate → pmet_HMR_0282 in the extracellular. (arm), encoded by FABP3 or SLC27A1 or CD36 or SLC27A3 or FABP5 or SLC27A4 or FABP6.
- 4.6296e-05 prot_P05413 [extracellular] + pmet_HMR_0282 [extracellular] → eicosanoate [cytosol]. (No1), encoded by FABP3.
- ATP [cytosol] + eicosanoate [cytosol] + H2O [cytosol] → ADP [cytosol] + eicosanoate [extracellular] + H+ [cytosol] + Pi [cytosol]. HMR 0287, encoded by ABCA1.
- eicosanoate + Na+ → pmet_HMR_8942 in the extracellular. (arm), encoded by SLC27A1 or SLC27A3 or SLC27A4.
- 4.6296e-05 prot_Q6PCB7 [extracellular] + pmet_HMR_8942 [extracellular] → eicosanoate [cytosol] + Na+ [cytosol]. (No1), encoded by SLC27A1.
- 4.6296e-05 prot_Q5K4L6 [extracellular] + pmet_HMR_8942 [extracellular] → eicosanoate [cytosol] + Na+ [cytosol]. (No2), encoded by SLC27A3.
- 4.6296e-05 prot_Q6P1M0 [extracellular] + pmet_HMR_8942 [extracellular] → eicosanoate [cytosol] + Na+ [cytosol]. (No3), encoded by SLC27A4.
- 4.6296e-05 prot_Q6PCB7 [extracellular] + pmet_HMR_0282 [extracellular] → eicosanoate [cytosol]. (No2), encoded by SLC27A1.
- 4.6296e-05 prot_P16671 [extracellular] + pmet_HMR_0282 [extracellular] → eicosanoate [cytosol]. (No3), encoded by CD36.
- 4.6296e-05 prot_Q5K4L6 [extracellular] + pmet_HMR_0282 [extracellular] → eicosanoate [cytosol]. (No4), encoded by SLC27A3.
- 4.6296e-05 prot_Q01469 [extracellular] + pmet_HMR_0282 [extracellular] → eicosanoate [cytosol]. (No5), encoded by FABP5.
- 4.6296e-05 prot_Q6P1M0 [extracellular] + pmet_HMR_0282 [extracellular] → eicosanoate [cytosol]. (No6), encoded by SLC27A4.
- 4.6296e-05 prot_P51161 [extracellular] + pmet_HMR_0282 [extracellular] → eicosanoate [cytosol]. (No7), encoded by FABP6.
- elaidate → pmet_HMR_0266 in the extracellular. (arm), encoded by FABP3 or SLC27A1 or CD36 or SLC27A3 or FABP5 or SLC27A4 or FABP6.
- 4.6296e-05 prot_P05413 [extracellular] + pmet_HMR_0266 [extracellular] → elaidate [cytosol]. (No1), encoded by FABP3.
- ATP [cytosol] + elaidate [cytosol] + H2O [cytosol] → ADP [cytosol] + elaidate [extracellular] + H+ [cytosol] + Pi [cytosol]. HMR_0269, encoded by ABCA1.
- 4.6296e-05 prot_Q6PCB7 [extracellular] + pmet_HMR_0266 [extracellular] → elaidate [cytosol]. (No2), encoded by SLC27A1.
- 4.6296e-05 prot_P16671 [extracellular] + pmet_HMR_0266 [extracellular] → elaidate [cytosol]. (No3), encoded by CD36.
- 4.6296e-05 prot_Q5K4L6 [extracellular] + pmet_HMR_0266 [extracellular] → elaidate [cytosol]. (No4), encoded by SLC27A3.
- 4.6296e-05 prot_Q01469 [extracellular] + pmet_HMR_0266 [extracellular] → elaidate [cytosol]. (No5), encoded by FABP5.
- 4.6296e-05 prot_Q6P1M0 [extracellular] + pmet_HMR_0266 [extracellular] → elaidate [cytosol]. (No6), encoded by SLC27A4.
- 4.6296e-05 prot_P51161 [extracellular] + pmet_HMR_0266 [extracellular] → elaidate [cytosol]. (No7), encoded by FABP6.
- EPA → pmet_HMR_0360 in the extracellular. (arm), encoded by FABP3 or SLC27A1 or CD36 or SLC27A3 or FABP5 or SLC27A4 or FABP6.
- 4.6296e-05 prot_P05413 [extracellular] + pmet_HMR_0360 [extracellular] → EPA [cytosol]. (No1), encoded by FABP3.
- ATP [cytosol] + EPA [cytosol] + H2O [cytosol] → ADP [cytosol] + EPA [extracellular] + H+ [cytosol] + Pi [cytosol]. HMR 0363, encoded by ABCA1.
- EPA [cytosol] → EPA [peroxisome]. HMR_2575, no gene assigned.
- EPA [peroxisome] → EPA [cytosol]. (reversible), no gene assigned.
- EPA [cytosol] → EPA [nucleus]. HMR_2564, no gene assigned.
- EPA [nucleus] → EPA [cytosol]. (reversible), no gene assigned.
- EPA [cytosol] + H+ [cytosol] + NADPH [cytosol] + O2 [cytosol] + 5.2659e-08 prot_P23219 [extracellular] → (18R)-HEPE [cytosol] + H2O [cytosol] + NADP+ [cytosol]. (No1), encoded by PTGS1.
- (18R)-HEPE [cytosol] + ATP [cytosol] + H2O [cytosol] → ADP [cytosol] + H+ [cytosol] + Pi [cytosol] + (18R)-HEPE [extracellular]. Transport (ATP-Dependent) into Extracellular Space (EC 3.6.3.44), encoded by ABCC1 or ABCC4.
- 4.6296e-05 prot_Q6PCB7 [extracellular] + pmet_HMR_0360 [extracellular] → EPA [cytosol]. (No2), encoded by SLC27A1.
- 4.6296e-05 prot_P16671 [extracellular] + pmet_HMR_0360 [extracellular] → EPA [cytosol]. (No3), encoded by CD36.
- 4.6296e-05 prot_Q5K4L6 [extracellular] + pmet_HMR_0360 [extracellular] → EPA [cytosol]. (No4), encoded by SLC27A3.
- 4.6296e-05 prot_Q01469 [extracellular] + pmet_HMR_0360 [extracellular] → EPA [cytosol]. (No5), encoded by FABP5.
- 4.6296e-05 prot_Q6P1M0 [extracellular] + pmet_HMR_0360 [extracellular] → EPA [cytosol]. (No6), encoded by SLC27A4.
- 4.6296e-05 prot_P51161 [extracellular] + pmet_HMR_0360 [extracellular] → EPA [cytosol]. (No7), encoded by FABP6.
- gamma-linolenate → pmet_HMR_0400 in the extracellular. (arm), encoded by FABP3 or SLC27A1 or CD36 or SLC27A3 or FABP5 or SLC27A4 or FABP6.